Metabolic pathways - Escherichia coli O157:H7 TW14359 (EHEC) (part 1 of 10)
KEGG pathway etw01100
Organism: Escherichia coli O157:H7 TW14359 (EHEC) (Prokaryotes > Bacteria > Enterobacteria > Escherichia)
Derived from the reference map by orthology, which does not show that the pathway is active here.
Class: Pathway map

Fatty acid biosynthesis, elongation (module M00083, complete in this genome):
(1) Acetyl-[acyl-carrier protein] + Malonyl-[acyl-carrier protein] <=> Acetoacetyl-[acp]. Acetyl-[acyl-carrier protein] + Malonyl-[acyl-carrier protein] <=> Acetoacetyl-[acp] + CO2 + Acyl-carrier protein (R04355, EC 2.3.1.179, 2.3.1.41). Catalysed by 3-oxoacyl-[acyl-carrier-protein] synthase I: fabB (ECSP_3198), ECSP_4445; 3-oxoacyl-[acyl-carrier-protein] synthase II: fabF (ECSP_1396), ECSP_4448.
(2) Acetoacetyl-[acp] <=> (3R)-3-Hydroxybutanoyl-[acyl-carrier protein]. (3R)-3-Hydroxybutanoyl-[acyl-carrier protein] + NADP+ <=> Acetoacetyl-[acp] + NADPH + H+ (R04533, EC 1.1.1.100). Catalysed by 3-oxoacyl-[acyl-carrier protein] reductase: fabG (ECSP_1394), ECSP_4447.
(3) (3R)-3-Hydroxybutanoyl-[acyl-carrier protein] <=> But-2-enoyl-[acyl-carrier protein]. (3R)-3-Hydroxybutanoyl-[acyl-carrier protein] <=> But-2-enoyl-[acyl-carrier protein] + H2O (R04428, EC 4.2.1.59). Catalysed by 3-hydroxyacyl-[acyl-carrier protein] dehydratase / trans-2-decenoyl-[acyl-carrier protein] isomerase: fabA (ECSP_1060); 3-hydroxyacyl-[acyl-carrier-protein] dehydratase: fabZ (ECSP_0179).
(4) But-2-enoyl-[acyl-carrier protein] <=> Butyryl-[acp]. Butyryl-[acp] + NAD+ <=> But-2-enoyl-[acyl-carrier protein] + NADH + H+ (R04429, EC 1.3.1.9). Catalysed by enoyl-[acyl-carrier protein] reductase I: fabI (ECSP_1809). Alternatively: Butyryl-[acp] + NADP+ <=> But-2-enoyl-[acyl-carrier protein] + NADPH + H+ (R04430, EC 1.3.1.10). Catalysed by enoyl-[acyl-carrier protein] reductase I: fabI.
(5) Butyryl-[acp] + Malonyl-[acyl-carrier protein] <=> 3-Oxohexanoyl-[acp]. Butyryl-[acp] + Malonyl-[acyl-carrier protein] <=> 3-Oxohexanoyl-[acp] + CO2 + Acyl-carrier protein (R04952, EC 2.3.1.179, 2.3.1.41). Catalysed by 3-oxoacyl-[acyl-carrier-protein] synthase I: fabB, ECSP_4445; 3-oxoacyl-[acyl-carrier-protein] synthase II: fabF, ECSP_4448.
(6) 3-Oxohexanoyl-[acp] <=> (3R)-3-Hydroxyhexanoyl-[acyl-carrier protein]. (3R)-3-Hydroxyhexanoyl-[acyl-carrier protein] + NADP+ <=> 3-Oxohexanoyl-[acp] + NADPH + H+ (R04953, EC 1.1.1.100). Catalysed by 3-oxoacyl-[acyl-carrier protein] reductase: fabG, ECSP_4447.
(7) (3R)-3-Hydroxyhexanoyl-[acyl-carrier protein] <=> trans-Hex-2-enoyl-[acp]. (3R)-3-Hydroxyhexanoyl-[acyl-carrier protein] <=> trans-Hex-2-enoyl-[acp] + H2O (R04954, EC 4.2.1.59). Catalysed by 3-hydroxyacyl-[acyl-carrier protein] dehydratase / trans-2-decenoyl-[acyl-carrier protein] isomerase: fabA; 3-hydroxyacyl-[acyl-carrier-protein] dehydratase: fabZ.
(8) trans-Hex-2-enoyl-[acp] <=> Hexanoyl-[acp]. Hexanoyl-[acp] + NAD+ <=> trans-Hex-2-enoyl-[acp] + NADH + H+ (R04955, EC 1.3.1.9). Catalysed by enoyl-[acyl-carrier protein] reductase I: fabI. Alternatively: Hexanoyl-[acp] + NADP+ <=> trans-Hex-2-enoyl-[acp] + NADPH + H+ (R04956, EC 1.3.1.10). Catalysed by enoyl-[acyl-carrier protein] reductase I: fabI.
(9) Hexanoyl-[acp] + Malonyl-[acyl-carrier protein] <=> 3-Oxooctanoyl-[acp]. Hexanoyl-[acp] + Malonyl-[acyl-carrier protein] <=> 3-Oxooctanoyl-[acp] + CO2 + Acyl-carrier protein (R04957, EC 2.3.1.179, 2.3.1.41). Catalysed by 3-oxoacyl-[acyl-carrier-protein] synthase I: fabB, ECSP_4445; 3-oxoacyl-[acyl-carrier-protein] synthase II: fabF, ECSP_4448.
(10) 3-Oxooctanoyl-[acp] <=> (3R)-3-Hydroxyoctanoyl-[acyl-carrier protein]. (3R)-3-Hydroxyoctanoyl-[acyl-carrier protein] + NADP+ <=> 3-Oxooctanoyl-[acp] + NADPH + H+ (R04536, EC 1.1.1.100). Catalysed by 3-oxoacyl-[acyl-carrier protein] reductase: fabG, ECSP_4447.
(11) (3R)-3-Hydroxyoctanoyl-[acyl-carrier protein] <=> trans-Oct-2-enoyl-[acp]. (3R)-3-Hydroxyoctanoyl-[acyl-carrier protein] <=> trans-Oct-2-enoyl-[acp] + H2O (R04537, EC 4.2.1.59). Catalysed by 3-hydroxyacyl-[acyl-carrier protein] dehydratase / trans-2-decenoyl-[acyl-carrier protein] isomerase: fabA; 3-hydroxyacyl-[acyl-carrier-protein] dehydratase: fabZ.
(12) trans-Oct-2-enoyl-[acp] <=> Octanoyl-[acp]. Octanoyl-[acp] + NAD+ <=> trans-Oct-2-enoyl-[acp] + NADH + H+ (R04958, EC 1.3.1.9). Catalysed by enoyl-[acyl-carrier protein] reductase I: fabI. Alternatively: Octanoyl-[acp] + NADP+ <=> trans-Oct-2-enoyl-[acp] + NADPH + H+ (R04959, EC 1.3.1.10). Catalysed by enoyl-[acyl-carrier protein] reductase I: fabI.
(13) Octanoyl-[acp] + Malonyl-[acyl-carrier protein] <=> 3-Oxodecanoyl-[acp]. Octanoyl-[acp] + Malonyl-[acyl-carrier protein] <=> 3-Oxodecanoyl-[acp] + CO2 + Acyl-carrier protein (R04960, EC 2.3.1.179, 2.3.1.41). Catalysed by 3-oxoacyl-[acyl-carrier-protein] synthase I: fabB, ECSP_4445; 3-oxoacyl-[acyl-carrier-protein] synthase II: fabF, ECSP_4448.
(14) 3-Oxodecanoyl-[acp] <=> (3R)-3-Hydroxydecanoyl-[acyl-carrier protein]. (3R)-3-Hydroxydecanoyl-[acyl-carrier protein] + NADP+ <=> 3-Oxodecanoyl-[acp] + NADPH (R04534, EC 1.1.1.100). Catalysed by 3-oxoacyl-[acyl-carrier protein] reductase: fabG, ECSP_4447.
(15) (3R)-3-Hydroxydecanoyl-[acyl-carrier protein] <=> trans-Dec-2-enoyl-[acp]. (3R)-3-Hydroxydecanoyl-[acyl-carrier protein] <=> trans-Dec-2-enoyl-[acp] + H2O (R04535, EC 4.2.1.59). Catalysed by 3-hydroxyacyl-[acyl-carrier protein] dehydratase / trans-2-decenoyl-[acyl-carrier protein] isomerase: fabA; 3-hydroxyacyl-[acyl-carrier-protein] dehydratase: fabZ.
(16) trans-Dec-2-enoyl-[acp] <=> Decanoyl-[acp]. Decanoyl-[acp] + NAD+ <=> trans-Dec-2-enoyl-[acp] + NADH + H+ (R04961, EC 1.3.1.9). Catalysed by enoyl-[acyl-carrier protein] reductase I: fabI. Alternatively: Decanoyl-[acp] + NADP+ <=> trans-Dec-2-enoyl-[acp] + NADPH + H+ (R04962, EC 1.3.1.10). Catalysed by enoyl-[acyl-carrier protein] reductase I: fabI.
(17) Decanoyl-[acp] + Malonyl-[acyl-carrier protein] <=> 3-Oxododecanoyl-[acp]. Decanoyl-[acp] + Malonyl-[acyl-carrier protein] <=> 3-Oxododecanoyl-[acp] + CO2 + Acyl-carrier protein (R04963, EC 2.3.1.179, 2.3.1.41). Catalysed by 3-oxoacyl-[acyl-carrier-protein] synthase I: fabB, ECSP_4445; 3-oxoacyl-[acyl-carrier-protein] synthase II: fabF, ECSP_4448.
(18) 3-Oxododecanoyl-[acp] <=> (3R)-3-Hydroxydodecanoyl-[acyl-carrier protein]. (3R)-3-Hydroxydodecanoyl-[acyl-carrier protein] + NADP+ <=> 3-Oxododecanoyl-[acp] + NADPH + H+ (R04964, EC 1.1.1.100). Catalysed by 3-oxoacyl-[acyl-carrier protein] reductase: fabG, ECSP_4447.
(19) (3R)-3-Hydroxydodecanoyl-[acyl-carrier protein] <=> trans-Dodec-2-enoyl-[acp]. (3R)-3-Hydroxydodecanoyl-[acyl-carrier protein] <=> trans-Dodec-2-enoyl-[acp] + H2O (R04965, EC 4.2.1.59). Catalysed by 3-hydroxyacyl-[acyl-carrier protein] dehydratase / trans-2-decenoyl-[acyl-carrier protein] isomerase: fabA; 3-hydroxyacyl-[acyl-carrier-protein] dehydratase: fabZ.
(20) trans-Dodec-2-enoyl-[acp] <=> Dodecanoyl-[acyl-carrier protein]. Dodecanoyl-[acyl-carrier protein] + NAD+ <=> trans-Dodec-2-enoyl-[acp] + NADH + H+ (R04724, EC 1.3.1.9). Catalysed by enoyl-[acyl-carrier protein] reductase I: fabI. Alternatively: Dodecanoyl-[acyl-carrier protein] + NADP+ <=> trans-Dodec-2-enoyl-[acp] + NADPH + H+ (R04725, EC 1.3.1.10). Catalysed by enoyl-[acyl-carrier protein] reductase I: fabI.
(21) Dodecanoyl-[acyl-carrier protein] + Malonyl-[acyl-carrier protein] <=> 3-Oxotetradecanoyl-[acp]. Dodecanoyl-[acyl-carrier protein] + Malonyl-[acyl-carrier protein] <=> 3-Oxotetradecanoyl-[acp] + CO2 + Acyl-carrier protein (R04726, EC 2.3.1.179, 2.3.1.41). Catalysed by 3-oxoacyl-[acyl-carrier-protein] synthase I: fabB, ECSP_4445; 3-oxoacyl-[acyl-carrier-protein] synthase II: fabF, ECSP_4448.
(22) 3-Oxotetradecanoyl-[acp] <=> (3R)-3-Hydroxytetradecanoyl-[acyl-carrier protein]. (3R)-3-Hydroxytetradecanoyl-[acyl-carrier protein] + NADP+ <=> 3-Oxotetradecanoyl-[acp] + NADPH + H+ (R04566, EC 1.1.1.100). Catalysed by 3-oxoacyl-[acyl-carrier protein] reductase: fabG, ECSP_4447.
(23) (3R)-3-Hydroxytetradecanoyl-[acyl-carrier protein] <=> trans-Tetradec-2-enoyl-[acp]. (3R)-3-Hydroxytetradecanoyl-[acyl-carrier protein] <=> trans-Tetradec-2-enoyl-[acp] + H2O (R04568, EC 4.2.1.59). Catalysed by 3-hydroxyacyl-[acyl-carrier protein] dehydratase / trans-2-decenoyl-[acyl-carrier protein] isomerase: fabA; 3-hydroxyacyl-[acyl-carrier-protein] dehydratase: fabZ.
(24) trans-Tetradec-2-enoyl-[acp] <=> Tetradecanoyl-[acp]. Tetradecanoyl-[acp] + NAD+ <=> trans-Tetradec-2-enoyl-[acp] + NADH + H+ (R04966, EC 1.3.1.9). Catalysed by enoyl-[acyl-carrier protein] reductase I: fabI. Alternatively: Tetradecanoyl-[acp] + NADP+ <=> trans-Tetradec-2-enoyl-[acp] + NADPH + H+ (R04967, EC 1.3.1.10). Catalysed by enoyl-[acyl-carrier protein] reductase I: fabI.
(25) Tetradecanoyl-[acp] + Malonyl-[acyl-carrier protein] <=> 3-Oxohexadecanoyl-[acp]. Tetradecanoyl-[acp] + Malonyl-[acyl-carrier protein] <=> 3-Oxohexadecanoyl-[acp] + CO2 + Acyl-carrier protein (R04968, EC 2.3.1.179, 2.3.1.41). Catalysed by 3-oxoacyl-[acyl-carrier-protein] synthase I: fabB, ECSP_4445; 3-oxoacyl-[acyl-carrier-protein] synthase II: fabF, ECSP_4448.
(26) 3-Oxohexadecanoyl-[acp] <=> (3R)-3-Hydroxypalmitoyl-[acyl-carrier protein]. (3R)-3-Hydroxypalmitoyl-[acyl-carrier protein] + NADP+ <=> 3-Oxohexadecanoyl-[acp] + NADPH + H+ (R04543, EC 1.1.1.100). Catalysed by 3-oxoacyl-[acyl-carrier protein] reductase: fabG, ECSP_4447.
(27) (3R)-3-Hydroxypalmitoyl-[acyl-carrier protein] <=> trans-Hexadec-2-enoyl-[acp]. (3R)-3-Hydroxypalmitoyl-[acyl-carrier protein] <=> trans-Hexadec-2-enoyl-[acp] + H2O (R04544, EC 4.2.1.59). Catalysed by 3-hydroxyacyl-[acyl-carrier protein] dehydratase / trans-2-decenoyl-[acyl-carrier protein] isomerase: fabA; 3-hydroxyacyl-[acyl-carrier-protein] dehydratase: fabZ.
(28) trans-Hexadec-2-enoyl-[acp] <=> Hexadecanoyl-[acp]. Hexadecanoyl-[acp] + NAD+ <=> trans-Hexadec-2-enoyl-[acp] + NADH + H+ (R04969, EC 1.3.1.9). Catalysed by enoyl-[acyl-carrier protein] reductase I: fabI. Alternatively: Hexadecanoyl-[acp] + NADP+ <=> trans-Hexadec-2-enoyl-[acp] + NADPH + H+ (R04970, EC 1.3.1.10). Catalysed by enoyl-[acyl-carrier protein] reductase I: fabI.

beta-Oxidation (module M00087, complete in this genome):
(1) Palmitoyl-CoA <=> trans-Hexadec-2-enoyl-CoA. Palmitoyl-CoA + FAD <=> trans-Hexadec-2-enoyl-CoA + FADH2 (R01279, EC 1.3.99.-). Catalysed by acyl-CoA dehydrogenase: fadE (ECSP_0253).
(2) trans-Hexadec-2-enoyl-CoA <=> (S)-3-Hydroxyhexadecanoyl-CoA. (S)-3-Hydroxyhexadecanoyl-CoA <=> trans-Hexadec-2-enoyl-CoA + H2O (R04738, EC 4.2.1.17). Catalysed by 3-hydroxyacyl-CoA dehydrogenase / enoyl-CoA hydratase / 3-hydroxybutyryl-CoA epimerase: ECSP_3215; 3-hydroxyacyl-CoA dehydrogenase / enoyl-CoA hydratase / 3-hydroxybutyryl-CoA epimerase / enoyl-CoA isomerase: fadB (ECSP_4899).
(3) (S)-3-Hydroxyhexadecanoyl-CoA <=> 3-Oxopalmitoyl-CoA. (S)-3-Hydroxyhexadecanoyl-CoA + NAD+ <=> 3-Oxopalmitoyl-CoA + NADH + H+ (R04737, EC 1.1.1.35). Catalysed by 3-hydroxyacyl-CoA dehydrogenase / enoyl-CoA hydratase / 3-hydroxybutyryl-CoA epimerase: ECSP_3215; 3-hydroxyacyl-CoA dehydrogenase / enoyl-CoA hydratase / 3-hydroxybutyryl-CoA epimerase / enoyl-CoA isomerase: fadB.
(4) 3-Oxopalmitoyl-CoA <=> Tetradecanoyl-CoA + Acetyl-CoA. Tetradecanoyl-CoA + Acetyl-CoA <=> CoA + 3-Oxopalmitoyl-CoA (R03991, EC 2.3.1.16). Catalysed by acetyl-CoA acyltransferase: fadI (ECSP_3216), fadA (ECSP_4898).
(5) Tetradecanoyl-CoA <=> trans-Tetradec-2-enoyl-CoA. Tetradecanoyl-CoA + FAD <=> trans-Tetradec-2-enoyl-CoA + FADH2 (R03990, EC 1.3.99.-). Catalysed by acyl-CoA dehydrogenase: fadE.
(6) trans-Tetradec-2-enoyl-CoA <=> (S)-3-Hydroxytetradecanoyl-CoA. (S)-3-Hydroxytetradecanoyl-CoA <=> trans-Tetradec-2-enoyl-CoA + H2O (R04740, EC 4.2.1.17). Catalysed by 3-hydroxyacyl-CoA dehydrogenase / enoyl-CoA hydratase / 3-hydroxybutyryl-CoA epimerase: ECSP_3215; 3-hydroxyacyl-CoA dehydrogenase / enoyl-CoA hydratase / 3-hydroxybutyryl-CoA epimerase / enoyl-CoA isomerase: fadB.
(7) (S)-3-Hydroxytetradecanoyl-CoA <=> 3-Oxotetradecanoyl-CoA. (S)-3-Hydroxytetradecanoyl-CoA + NAD+ <=> 3-Oxotetradecanoyl-CoA + NADH (R04739, EC 1.1.1.35). Catalysed by 3-hydroxyacyl-CoA dehydrogenase / enoyl-CoA hydratase / 3-hydroxybutyryl-CoA epimerase: ECSP_3215; 3-hydroxyacyl-CoA dehydrogenase / enoyl-CoA hydratase / 3-hydroxybutyryl-CoA epimerase / enoyl-CoA isomerase: fadB.
(8) 3-Oxotetradecanoyl-CoA <=> Lauroyl-CoA + Acetyl-CoA. Lauroyl-CoA + Acetyl-CoA <=> CoA + 3-Oxotetradecanoyl-CoA (R03858, EC 2.3.1.16). Catalysed by acetyl-CoA acyltransferase: fadI, fadA.
(9) Lauroyl-CoA <=> 2-trans-Dodecenoyl-CoA. Lauroyl-CoA + FAD <=> 2-trans-Dodecenoyl-CoA + FADH2 (R03857, EC 1.3.99.-). Catalysed by acyl-CoA dehydrogenase: fadE.
(10) 2-trans-Dodecenoyl-CoA <=> (S)-3-Hydroxydodecanoyl-CoA. (S)-3-Hydroxydodecanoyl-CoA <=> 2-trans-Dodecenoyl-CoA + H2O (R04170, EC 4.2.1.17). Catalysed by 3-hydroxyacyl-CoA dehydrogenase / enoyl-CoA hydratase / 3-hydroxybutyryl-CoA epimerase: ECSP_3215; 3-hydroxyacyl-CoA dehydrogenase / enoyl-CoA hydratase / 3-hydroxybutyryl-CoA epimerase / enoyl-CoA isomerase: fadB.
(11) (S)-3-Hydroxydodecanoyl-CoA <=> 3-Oxododecanoyl-CoA. (S)-3-Hydroxydodecanoyl-CoA + NAD+ <=> 3-Oxododecanoyl-CoA + NADH + H+ (R04741, EC 1.1.1.35). Catalysed by 3-hydroxyacyl-CoA dehydrogenase / enoyl-CoA hydratase / 3-hydroxybutyryl-CoA epimerase: ECSP_3215; 3-hydroxyacyl-CoA dehydrogenase / enoyl-CoA hydratase / 3-hydroxybutyryl-CoA epimerase / enoyl-CoA isomerase: fadB.
(12) 3-Oxododecanoyl-CoA <=> Decanoyl-CoA + Acetyl-CoA. Decanoyl-CoA + Acetyl-CoA <=> CoA + 3-Oxododecanoyl-CoA (R04742, EC 2.3.1.16). Catalysed by acetyl-CoA acyltransferase: fadI, fadA.
(13) Decanoyl-CoA <=> trans-Dec-2-enoyl-CoA. Decanoyl-CoA + FAD <=> trans-Dec-2-enoyl-CoA + FADH2 (R04754, EC 1.3.99.-). Catalysed by acyl-CoA dehydrogenase: fadE.
(14) trans-Dec-2-enoyl-CoA <=> (S)-Hydroxydecanoyl-CoA. (S)-Hydroxydecanoyl-CoA <=> trans-Dec-2-enoyl-CoA + H2O (R04744, EC 4.2.1.17). Catalysed by 3-hydroxyacyl-CoA dehydrogenase / enoyl-CoA hydratase / 3-hydroxybutyryl-CoA epimerase: ECSP_3215; 3-hydroxyacyl-CoA dehydrogenase / enoyl-CoA hydratase / 3-hydroxybutyryl-CoA epimerase / enoyl-CoA isomerase: fadB.
(15) (S)-Hydroxydecanoyl-CoA <=> 3-Oxodecanoyl-CoA. Reaction R04743. No gene is listed for this step.
(16) 3-Oxodecanoyl-CoA <=> Octanoyl-CoA + Acetyl-CoA. Octanoyl-CoA + Acetyl-CoA <=> CoA + 3-Oxodecanoyl-CoA (R03778, EC 2.3.1.16). Catalysed by acetyl-CoA acyltransferase: fadI, fadA.
(17) Octanoyl-CoA <=> trans-Oct-2-enoyl-CoA. Octanoyl-CoA + FAD <=> trans-Oct-2-enoyl-CoA + FADH2 (R03777, EC 1.3.99.-). Catalysed by acyl-CoA dehydrogenase: fadE.
(18) trans-Oct-2-enoyl-CoA <=> (S)-3-Hydroxyoctanoyl-CoA. (S)-3-Hydroxyoctanoyl-CoA <=> trans-Oct-2-enoyl-CoA + H2O (R04746, EC 4.2.1.17). Catalysed by 3-hydroxyacyl-CoA dehydrogenase / enoyl-CoA hydratase / 3-hydroxybutyryl-CoA epimerase: ECSP_3215; 3-hydroxyacyl-CoA dehydrogenase / enoyl-CoA hydratase / 3-hydroxybutyryl-CoA epimerase / enoyl-CoA isomerase: fadB.
(19) (S)-3-Hydroxyoctanoyl-CoA <=> 3-Oxooctanoyl-CoA. (S)-3-Hydroxyoctanoyl-CoA + NAD+ <=> 3-Oxooctanoyl-CoA + NADH + H+ (R04745, EC 1.1.1.35). Catalysed by 3-hydroxyacyl-CoA dehydrogenase / enoyl-CoA hydratase / 3-hydroxybutyryl-CoA epimerase: ECSP_3215; 3-hydroxyacyl-CoA dehydrogenase / enoyl-CoA hydratase / 3-hydroxybutyryl-CoA epimerase / enoyl-CoA isomerase: fadB.
(20) 3-Oxooctanoyl-CoA <=> Hexanoyl-CoA + Acetyl-CoA. Hexanoyl-CoA + Acetyl-CoA <=> CoA + 3-Oxooctanoyl-CoA (R04747, EC 2.3.1.16). Catalysed by acetyl-CoA acyltransferase: fadI, fadA.
(21) Hexanoyl-CoA <=> trans-Hex-2-enoyl-CoA. Hexanoyl-CoA + FAD <=> trans-Hex-2-enoyl-CoA + FADH2 (R04751, EC 1.3.99.-). Catalysed by acyl-CoA dehydrogenase: fadE.
(22) trans-Hex-2-enoyl-CoA <=> (S)-Hydroxyhexanoyl-CoA. (S)-Hydroxyhexanoyl-CoA <=> trans-Hex-2-enoyl-CoA + H2O (R04749, EC 4.2.1.17). Catalysed by 3-hydroxyacyl-CoA dehydrogenase / enoyl-CoA hydratase / 3-hydroxybutyryl-CoA epimerase: ECSP_3215; 3-hydroxyacyl-CoA dehydrogenase / enoyl-CoA hydratase / 3-hydroxybutyryl-CoA epimerase / enoyl-CoA isomerase: fadB.
(23) (S)-Hydroxyhexanoyl-CoA <=> 3-Oxohexanoyl-CoA. (S)-Hydroxyhexanoyl-CoA + NAD+ <=> 3-Oxohexanoyl-CoA + NADH + H+ (R04748, EC 1.1.1.35). Catalysed by 3-hydroxyacyl-CoA dehydrogenase / enoyl-CoA hydratase / 3-hydroxybutyryl-CoA epimerase: ECSP_3215; 3-hydroxyacyl-CoA dehydrogenase / enoyl-CoA hydratase / 3-hydroxybutyryl-CoA epimerase / enoyl-CoA isomerase: fadB.
(24) 3-Oxohexanoyl-CoA <=> Butanoyl-CoA + Acetyl-CoA. Acetyl-CoA + Butanoyl-CoA <=> CoA + 3-Oxohexanoyl-CoA (R01177, EC 2.3.1.16, 2.3.1.9). Catalysed by acetyl-CoA C-acetyltransferase: yqeF (ECSP_3797); acetyl-CoA acyltransferase: fadI, fadA.
(25) Butanoyl-CoA <=> Crotonoyl-CoA. Butanoyl-CoA + FAD <=> FADH2 + Crotonoyl-CoA (R01175, EC 1.3.99.-). Catalysed by acyl-CoA dehydrogenase: fadE.
(26) Crotonoyl-CoA <=> (S)-3-Hydroxybutanoyl-CoA. (S)-3-Hydroxybutanoyl-CoA <=> Crotonoyl-CoA + H2O (R03026, EC 4.2.1.17). Catalysed by 3-hydroxyacyl-CoA dehydrogenase / enoyl-CoA hydratase / 3-hydroxybutyryl-CoA epimerase: ECSP_3215; 3-hydroxyacyl-CoA dehydrogenase / enoyl-CoA hydratase / 3-hydroxybutyryl-CoA epimerase / enoyl-CoA isomerase: fadB.
(27) (S)-3-Hydroxybutanoyl-CoA <=> Acetoacetyl-CoA. (S)-3-Hydroxybutanoyl-CoA + NAD+ <=> Acetoacetyl-CoA + NADH + H+ (R01975, EC 1.1.1.35). Catalysed by 3-hydroxyacyl-CoA dehydrogenase / enoyl-CoA hydratase / 3-hydroxybutyryl-CoA epimerase: ECSP_3215; 3-hydroxyacyl-CoA dehydrogenase / enoyl-CoA hydratase / 3-hydroxybutyryl-CoA epimerase / enoyl-CoA isomerase: fadB.
(28) Acetoacetyl-CoA <=> Acetyl-CoA. 2 Acetyl-CoA <=> CoA + Acetoacetyl-CoA (R00238, EC 2.3.1.16, 2.3.1.9). Catalysed by acetyl-CoA C-acetyltransferase: yqeF; acetyl-CoA acyltransferase: fadI, fadA.

Tetrahydrofolate biosynthesis, GTP => THF (module M00126, complete in this genome):
(1) GTP <=> Formamidopyrimidine nucleoside triphosphate. GTP + H2O <=> Formamidopyrimidine nucleoside triphosphate (R00428, EC 3.5.4.16). Catalysed by GTP cyclohydrolase IA: folE (ECSP_3031).
(2) Formamidopyrimidine nucleoside triphosphate <=> 2,5-Diaminopyrimidine nucleoside triphosphate. Formamidopyrimidine nucleoside triphosphate + H2O <=> 2,5-Diaminopyrimidine nucleoside triphosphate + Formate (R05046, EC 3.5.4.16). Catalysed by GTP cyclohydrolase IA: folE.
(3) 2,5-Diaminopyrimidine nucleoside triphosphate <=> 2,5-Diamino-6-(5'-triphosphoryl-3',4'-trihydroxy-2'-oxopentyl)-amino-4-oxopyrimidine (R05048, EC 3.5.4.16). Catalysed by GTP cyclohydrolase IA: folE.
(4) 2,5-Diamino-6-(5'-triphosphoryl-3',4'-trihydroxy-2'-oxopentyl)-amino-4-oxopyrimidine <=> 7,8-Dihydroneopterin 3'-triphosphate. 7,8-Dihydroneopterin 3'-triphosphate + H2O <=> 2,5-Diamino-6-(5'-triphosphoryl-3',4'-trihydroxy-2'-oxopentyl)-amino-4-oxopyrimidine (R04639, EC 3.5.4.16). Catalysed by GTP cyclohydrolase IA: folE.
(5) 7,8-Dihydroneopterin 3'-triphosphate <=> Dihydroneopterin phosphate. 7,8-Dihydroneopterin 3'-triphosphate + H2O <=> Dihydroneopterin phosphate + Diphosphate (R04638, EC 3.6.1.67). Catalysed by dihydroneopterin triphosphate diphosphatase: nudB (ECSP_2439).
(6) Dihydroneopterin phosphate <=> 7,8-Dihydroneopterin. Reaction R04621. No gene is listed for this step.
- Alternative to steps 5-6: 7,8-Dihydroneopterin 3'-triphosphate <=> 7,8-Dihydroneopterin. 7,8-Dihydroneopterin 3'-triphosphate + 3 H2O <=> 7,8-Dihydroneopterin + 3 Orthophosphate (R04620, EC 3.1.3.1). Catalysed by alkaline phosphatase: phoA (ECSP_0445).
(7) 7,8-Dihydroneopterin <=> 6-(Hydroxymethyl)-7,8-dihydropterin. 7,8-Dihydroneopterin <=> Glycolaldehyde + 6-(Hydroxymethyl)-7,8-dihydropterin (R03504, EC 4.1.2.25). Catalysed by 7,8-dihydroneopterin aldolase/epimerase/oxygenase: folB (ECSP_4031).
(8) 6-(Hydroxymethyl)-7,8-dihydropterin <=> 6-Hydroxymethyl-7,8-dihydropterin diphosphate. ATP + 6-(Hydroxymethyl)-7,8-dihydropterin <=> AMP + 6-Hydroxymethyl-7,8-dihydropterin diphosphate (R03503, EC 2.7.6.3). Catalysed by 2-amino-4-hydroxy-6-hydroxymethyldihydropteridine diphosphokinase: folK (ECSP_0143).
(9) From the product of step 7: 6-(Hydroxymethyl)-7,8-dihydropterin <=> Dihydropteroate. 6-(Hydroxymethyl)-7,8-dihydropterin + 4-Aminobenzoate <=> Dihydropteroate + H2O (R03066, EC 2.5.1.15). Catalysed by dihydropteroate synthase: folP (ECSP_4152).
(10) From the product of step 8: 6-Hydroxymethyl-7,8-dihydropterin diphosphate <=> Dihydropteroate. 6-Hydroxymethyl-7,8-dihydropterin diphosphate + 4-Aminobenzoate <=> Diphosphate + Dihydropteroate (R03067, EC 2.5.1.15). Catalysed by dihydropteroate synthase: folP.
(11) Dihydropteroate <=> Dihydrofolate. ATP + Dihydropteroate + L-Glutamate <=> ADP + Orthophosphate + Dihydrofolate (R02237, EC 6.3.2.12, 6.3.2.17). Catalysed by dihydrofolate synthase / folylpolyglutamate synthase: folC (ECSP_3190).
(12) Dihydrofolate <=> Tetrahydrofolate. Tetrahydrofolate + NAD+ <=> Dihydrofolate + NADH + H+ (R00936, EC 1.5.1.3). Catalysed by dihydrofolate reductase: folA (ECSP_0051); dihydromonapterin reductase / dihydrofolate reductase: folM (ECSP_2170). Alternatively: Tetrahydrofolate + NADP+ <=> Dihydrofolate + NADPH + H+ (R00939, EC 1.5.1.3). Catalysed by dihydrofolate reductase: folA; dihydromonapterin reductase / dihydrofolate reductase: folM.

Citrate cycle (TCA cycle, Krebs cycle) (module M00009, complete in this genome):
(1) Acetyl-CoA + Oxaloacetate <=> Citrate. Citrate + CoA <=> Acetyl-CoA + H2O + Oxaloacetate (R00351, EC 2.3.3.1, 2.3.3.5). Catalysed by citrate synthase: gltA (ECSP_0762); 2-methylcitrate synthase: prpC (ECSP_0394).
(2) Citrate <=> Isocitrate. Citrate <=> cis-Aconitate + H2O (R01325, EC 4.2.1.3). Catalysed by aconitate hydratase 2 / 2-methylisocitrate dehydratase: acnB (ECSP_0119); aconitate hydratase A / 2-methylisocitrate dehydratase: acnA (ECSP_1796). Then: Isocitrate <=> cis-Aconitate + H2O (R01900, EC 4.2.1.3). Catalysed by aconitate hydratase 2 / 2-methylisocitrate dehydratase: acnB; aconitate hydratase A / 2-methylisocitrate dehydratase: acnA. Alternatively: Citrate <=> Isocitrate (R01324, EC 4.2.1.3). Catalysed by aconitate hydratase 2 / 2-methylisocitrate dehydratase: acnB; aconitate hydratase A / 2-methylisocitrate dehydratase: acnA.
(3) Isocitrate <=> 2-Oxoglutarate. Isocitrate + NADP+ <=> Oxalosuccinate + NADPH + H+ (R01899, EC 1.1.1.42). Catalysed by isocitrate dehydrogenase: icd (ECSP_1516). Then: Oxalosuccinate <=> 2-Oxoglutarate + CO2 (R00268, EC 1.1.1.42). Catalysed by isocitrate dehydrogenase: icd. Alternatively: Isocitrate + NADP+ <=> 2-Oxoglutarate + CO2 + NADPH + H+ (R00267, EC 1.1.1.42). Catalysed by isocitrate dehydrogenase: icd.
(4) 2-Oxoglutarate + Enzyme N6-(lipoyl)lysine => [Dihydrolipoyllysine-residue succinyltransferase] S-succinyldihydrolipoyllysine. 2-Oxoglutarate + Thiamin diphosphate <=> 3-Carboxy-1-hydroxypropyl-ThPP + CO2 (R00621, EC 1.2.4.2). Catalysed by 2-oxoglutarate dehydrogenase E1 component: sucA (ECSP_0768). Then: 3-Carboxy-1-hydroxypropyl-ThPP + Enzyme N6-(lipoyl)lysine <=> [Dihydrolipoyllysine-residue succinyltransferase] S-succinyldihydrolipoyllysine + Thiamin diphosphate (R03316, EC 1.2.4.2). Catalysed by 2-oxoglutarate dehydrogenase E1 component: sucA. Alternatively: 2-Oxoglutarate + Enzyme N6-(lipoyl)lysine <=> [Dihydrolipoyllysine-residue succinyltransferase] S-succinyldihydrolipoyllysine + CO2 (R01700, EC 1.2.4.2). Catalysed by 2-oxoglutarate dehydrogenase E1 component: sucA.
(5) [Dihydrolipoyllysine-residue succinyltransferase] S-succinyldihydrolipoyllysine => Succinyl-CoA + Enzyme N6-(dihydrolipoyl)lysine. Succinyl-CoA + Enzyme N6-(dihydrolipoyl)lysine <=> CoA + [Dihydrolipoyllysine-residue succinyltransferase] S-succinyldihydrolipoyllysine (R02570, EC 2.3.1.61). Catalysed by 2-oxoglutarate dehydrogenase E2 component (dihydrolipoamide succinyltransferase): sucB (ECSP_0769).
(6) Enzyme N6-(dihydrolipoyl)lysine <=> Enzyme N6-(lipoyl)lysine. Enzyme N6-(dihydrolipoyl)lysine + NAD+ <=> Enzyme N6-(lipoyl)lysine + NADH + H+ (R07618, EC 1.8.1.4). Catalysed by dihydrolipoyl dehydrogenase: lpd (ECSP_0117).
(7) Succinyl-CoA <=> Succinate. ATP + Succinate + CoA <=> ADP + Orthophosphate + Succinyl-CoA (R00405, EC 6.2.1.5). Catalysed by succinyl-CoA synthetase alpha subunit: sucD (ECSP_0771); succinyl-CoA synthetase beta subunit: sucC (ECSP_0770).
(8) Succinate <=> Fumarate. Quinone + Succinate <=> Hydroquinone + Fumarate (R02164, EC 1.3.5.1). Catalysed by succinate dehydrogenase flavoprotein subunit: sdhA (ECSP_0765); succinate dehydrogenase iron-sulfur subunit: sdhB (ECSP_0766); succinate dehydrogenase cytochrome b subunit: sdhC (ECSP_0763); succinate dehydrogenase membrane anchor subunit: sdhD (ECSP_0764); succinate dehydrogenase flavoprotein subunit: frdA (ECSP_5256); succinate dehydrogenase iron-sulfur subunit: frdB (ECSP_5255); succinate dehydrogenase subunit C: frdC (ECSP_5254); succinate dehydrogenase subunit D: frdD (ECSP_5253).
(9) Fumarate <=> (S)-Malate. (S)-Malate <=> Fumarate + H2O (R01082, EC 4.2.1.2). Catalysed by fumarate hydratase D: ydhZ (ECSP_2242); fumarate hydratase, class I: ECSP_0775, fumA (ECSP_2176), fumB (ECSP_5221); fumarate hydratase, class II: fumC (ECSP_2175); fumarate hydratase E: yggD (ECSP_3900).
(10) (S)-Malate <=> Oxaloacetate. (S)-Malate + NAD+ <=> Oxaloacetate + NADH + H+ (R00342, EC 1.1.1.37). Catalysed by malate dehydrogenase: mdh (ECSP_4205). Alternatively: (S)-Malate + Quinone <=> Oxaloacetate + Hydroquinone (R00361, EC 1.1.5.4). Catalysed by malate dehydrogenase (quinone): mqo (ECSP_3089).

De novo purine biosynthesis, PRPP + glutamine => IMP (module M00048, complete in this genome):
(1) 5-Phospho-alpha-D-ribose 1-diphosphate + L-Glutamine <=> 5-Phosphoribosylamine. 5-Phosphoribosylamine + Diphosphate + L-Glutamate <=> L-Glutamine + 5-Phospho-alpha-D-ribose 1-diphosphate + H2O (R01072, EC 2.4.2.14). Catalysed by amidophosphoribosyltransferase: purF (ECSP_3187).
(2) 5-Phosphoribosylamine <=> 5'-Phosphoribosylglycinamide. ATP + 5-Phosphoribosylamine + Glycine <=> ADP + Orthophosphate + 5'-Phosphoribosylglycinamide (R04144, EC 6.3.4.13). Catalysed by phosphoribosylamine---glycine ligase: purD (ECSP_5075).
(3) 5'-Phosphoribosylglycinamide <=> 5'-Phosphoribosyl-N-formylglycinamide. 10-Formyltetrahydrofolate + 5'-Phosphoribosylglycinamide <=> Tetrahydrofolate + 5'-Phosphoribosyl-N-formylglycinamide (R04325, EC 2.1.2.2). Catalysed by phosphoribosylglycinamide formyltransferase 1: purN (ECSP_3439). Alternatively: Formate + ATP + 5'-Phosphoribosylglycinamide <=> ADP + Orthophosphate + 5'-Phosphoribosyl-N-formylglycinamide (R06974, EC 6.3.1.21). Catalysed by phosphoribosylglycinamide formyltransferase 2: purT (ECSP_2423).
(4) 5'-Phosphoribosyl-N-formylglycinamide <=> 2-(Formamido)-N1-(5'-phosphoribosyl)acetamidine. ATP + 5'-Phosphoribosyl-N-formylglycinamide + L-Glutamine + H2O <=> ADP + Orthophosphate + 2-(Formamido)-N1-(5'-phosphoribosyl)acetamidine + L-Glutamate (R04463, EC 6.3.5.3). Catalysed by phosphoribosylformylglycinamidine synthase: purL (ECSP_3501).
(5) 2-(Formamido)-N1-(5'-phosphoribosyl)acetamidine <=> Aminoimidazole ribotide. ATP + 2-(Formamido)-N1-(5'-phosphoribosyl)acetamidine <=> ADP + Orthophosphate + Aminoimidazole ribotide (R04208, EC 6.3.3.1). Catalysed by phosphoribosylformylglycinamidine cyclo-ligase: purM (ECSP_3438).
(6) Aminoimidazole ribotide <=> 5-Carboxyamino-1-(5-phospho-D-ribosyl)imidazole. ATP + Aminoimidazole ribotide + HCO3- <=> ADP + Orthophosphate + 5-Carboxyamino-1-(5-phospho-D-ribosyl)imidazole (R07404, EC 6.3.4.18). Catalysed by 5-(carboxyamino)imidazole ribonucleotide synthase: purK (ECSP_0596).
(7) 5-Carboxyamino-1-(5-phospho-D-ribosyl)imidazole <=> 1-(5-Phospho-D-ribosyl)-5-amino-4-imidazolecarboxylate (R07405, EC 5.4.99.18). Catalysed by 5-(carboxyamino)imidazole ribonucleotide mutase: purE (ECSP_0597).
